Model Exported from COBRA Toolbox (emilpaulitz/PCM): Reactions with no subsystem (part 3 of 3)
Organism: an organism or community that the file does not name
685 reactions and 470 genes.

362. usage_prot_G00608
   prot_pool → prot_G00608  (chloroplast)
   Genes: ATBla_1_2G29060

363. usage_prot_G00612
   prot_pool → prot_G00612  (chloroplast)
   Genes: ATBla_1_2G19070

364. usage_prot_G00613
   prot_pool → prot_G00613  (chloroplast)
   Genes: ATBla_1_2G27290

365. usage_prot_G00615
   prot_pool → prot_G00615  (chloroplast)
   Genes: ATBla_1_2G25390

366. usage_prot_G00617
   prot_pool → prot_G00617  (chloroplast)
   Genes: ATBla_1_2G13710

367. usage_prot_G00619
   prot_pool → prot_G00619  (chloroplast)
   Genes: ATBla_1_2G13110

368. usage_prot_G00623
   prot_pool → prot_G00623  (chloroplast)
   Genes: ATBla_1_2G29000

369. usage_prot_G00625
   prot_pool → prot_G00625  (chloroplast)
   Genes: ATBla_1_2G33870

370. usage_prot_G00626
   prot_pool → prot_G00626  (chloroplast)
   Genes: ATBla_1_2G39440

371. usage_prot_G00634
   prot_pool → prot_G00634  (chloroplast)
   Genes: ATBla_1_2G26380

372. usage_prot_G00641
   prot_pool → prot_G00641  (chloroplast)
   Genes: ATBla_1_2G44530

373. usage_prot_G00646
   prot_pool → prot_G00646  (chloroplast)
   Genes: ATBla_1_2G40820

374. usage_prot_G00648
   prot_pool → prot_G00648  (chloroplast)
   Genes: ATBla_1_2G38590

375. usage_prot_G00649
   prot_pool → prot_G00649  (chloroplast)
   Genes: ATBla_1_2G17480

376. usage_prot_G00655
   prot_pool → prot_G00655  (chloroplast)
   Genes: ATBla_1_3G29790

377. usage_prot_G00656
   prot_pool → prot_G00656  (chloroplast)
   Genes: ATBla_1_3G52700

378. usage_prot_G00661
   prot_pool → prot_G00661  (chloroplast)
   Genes: ATBla_1_3G54240

379. usage_prot_G00663
   prot_pool → prot_G00663  (chloroplast)
   Genes: ATBla_1_3G43360

380. usage_prot_G00664
   prot_pool → prot_G00664  (chloroplast)
   Genes: ATBla_1_3G20750

381. usage_prot_G00669
   prot_pool → prot_G00669  (chloroplast)
   Genes: ATBla_1_3G49210

382. usage_prot_G00678
   prot_pool → prot_G00678  (chloroplast)
   Genes: ATBla_1_3G25280

383. usage_prot_G00679
   prot_pool → prot_G00679  (chloroplast)
   Genes: ATBla_1_3G58410

384. usage_prot_G00680
   prot_pool → prot_G00680  (chloroplast)
   Genes: ATBla_1_3G11690

385. usage_prot_G00684
   prot_pool → prot_G00684  (chloroplast)
   Genes: ATBla_1_3G38310

386. usage_prot_G00686
   prot_pool → prot_G00686  (chloroplast)
   Genes: ATBla_1_3G23530

387. usage_prot_G00688
   prot_pool → prot_G00688  (chloroplast)
   Genes: ATBla_1_3G11700

388. usage_prot_G00689
   prot_pool → prot_G00689  (chloroplast)
   Genes: ATBla_1_3G25000

389. usage_prot_G00690
   prot_pool → prot_G00690  (chloroplast)
   Genes: ATBla_1_3G31670

390. usage_prot_G00701
   prot_pool → prot_G00701  (chloroplast)
   Genes: ATBla_1_3G28680

391. usage_prot_G00708
   prot_pool → prot_G00708  (chloroplast)
   Genes: ATBla_1_3G23470

392. usage_prot_G00710
   prot_pool → prot_G00710  (chloroplast)
   Genes: ATBla_1_3G52160

393. usage_prot_G00712
   prot_pool → prot_G00712  (chloroplast)
   Genes: ATBla_1_3G53920

394. usage_prot_G00715
   prot_pool → prot_G00715  (chloroplast)
   Genes: ATBla_1_3G51550

395. usage_prot_G00720
   prot_pool → prot_G00720  (chloroplast)
   Genes: ATBla_1_3G32120

396. usage_prot_G00730
   prot_pool → prot_G00730  (chloroplast)
   Genes: ATBla_1_3G41040

397. usage_prot_G00731
   prot_pool → prot_G00731  (chloroplast)
   Genes: ATBla_1_3G54140

398. usage_prot_G00735
   prot_pool → prot_G00735  (chloroplast)
   Genes: ATBla_1_3G13880

399. usage_prot_G00736
   prot_pool → prot_G00736  (chloroplast)
   Genes: ATBla_1_3G34770

400. usage_prot_G00737
   prot_pool → prot_G00737  (chloroplast)
   Genes: ATBla_1_3G51350

401. usage_prot_G00743
   prot_pool → prot_G00743  (chloroplast)
   Genes: ATBla_1_3G34750

402. usage_prot_G00745
   prot_pool → prot_G00745  (chloroplast)
   Genes: ATBla_1_3G30770

403. usage_prot_G00746
   prot_pool → prot_G00746  (chloroplast)
   Genes: ATBla_1_3G11080

404. usage_prot_G00749
   prot_pool → prot_G00749  (chloroplast)
   Genes: ATBla_1_3G10200

405. usage_prot_G00751
   prot_pool → prot_G00751  (chloroplast)
   Genes: ATBla_1_3G52390

406. usage_prot_G00753
   prot_pool → prot_G00753  (chloroplast)
   Genes: ATBla_1_3G32200

407. usage_prot_G00760
   prot_pool → prot_G00760  (chloroplast)
   Genes: ATBla_1_3G57090

408. usage_prot_G00764
   prot_pool → prot_G00764  (chloroplast)
   Genes: ATBla_1_3G33150

409. usage_prot_G00777
   prot_pool → prot_G00777  (chloroplast)
   Genes: ATBla_1_3G55540

410. usage_prot_G00780
   prot_pool → prot_G00780  (chloroplast)
   Genes: ATBla_1_3G55800

411. usage_prot_G00783
   prot_pool → prot_G00783  (chloroplast)
   Genes: ATBla_1_3G35670

412. usage_prot_G00788
   prot_pool → prot_G00788  (chloroplast)
   Genes: ATBla_1_3G44500

413. usage_prot_G00791
   prot_pool → prot_G00791  (chloroplast)
   Genes: ATBla_1_3G50960

414. usage_prot_G00795
   prot_pool → prot_G00795  (chloroplast)
   Genes: ATBla_1_3G33170

415. usage_prot_G00799
   prot_pool → prot_G00799  (chloroplast)
   Genes: ATBla_1_3G15530

416. usage_prot_G00801
   prot_pool → prot_G00801  (chloroplast)
   Genes: ATBla_1_3G20790

417. usage_prot_G00807
   prot_pool → prot_G00807  (chloroplast)
   Genes: ATBla_1_3G23070

418. usage_prot_G00811
   prot_pool → prot_G00811  (chloroplast)
   Genes: ATBla_1_3G27880

419. usage_prot_G00813
   prot_pool → prot_G00813  (chloroplast)
   Genes: ATBla_1_3G50590

420. usage_prot_G00815
   prot_pool → prot_G00815  (chloroplast)
   Genes: ATBla_1_3G36820

421. usage_prot_G00820
   prot_pool → prot_G00820  (chloroplast)
   Genes: ATBla_1_3G34760

422. usage_prot_G00821
   prot_pool → prot_G00821  (chloroplast)
   Genes: ATBla_1_3G55070

423. usage_prot_G00829
   prot_pool → prot_G00829  (chloroplast)
   Genes: ATBla_1_3G16850

424. usage_prot_G00830
   prot_pool → prot_G00830  (chloroplast)
   Genes: ATBla_1_3G43280

425. usage_prot_G00831
   prot_pool → prot_G00831  (chloroplast)
   Genes: ATBla_1_3G30300

426. usage_prot_G00833
   prot_pool → prot_G00833  (chloroplast)
   Genes: ATBla_1_3G25400

427. usage_prot_G00840
   prot_pool → prot_G00840  (chloroplast)
   Genes: ATBla_1_3G30360

428. usage_prot_G00841
   prot_pool → prot_G00841  (chloroplast)
   Genes: ATBla_1_3G10570

429. usage_prot_G00843
   prot_pool → prot_G00843  (chloroplast)
   Genes: ATBla_1_3G11680

430. usage_prot_G00846
   prot_pool → prot_G00846  (chloroplast)
   Genes: ATBla_1_3G46500

431. usage_prot_G00847
   prot_pool → prot_G00847  (chloroplast)
   Genes: ATBla_1_3G26990

432. usage_prot_G00848
   prot_pool → prot_G00848  (chloroplast)
   Genes: ATBla_1_3G11860

433. usage_prot_G00850
   prot_pool → prot_G00850  (chloroplast)
   Genes: ATBla_1_3G35880

434. usage_prot_G00853
   prot_pool → prot_G00853  (chloroplast)
   Genes: ATBla_1_3G17920

435. usage_prot_G00854
   prot_pool → prot_G00854  (chloroplast)
   Genes: ATBla_1_3G24010

436. usage_prot_G00858
   prot_pool → prot_G00858  (chloroplast)
   Genes: ATBla_1_3G45410

437. usage_prot_G00862
   prot_pool → prot_G00862  (chloroplast)
   Genes: ATBla_1_3G50220

438. usage_prot_G00863
   prot_pool → prot_G00863  (chloroplast)
   Genes: ATBla_1_3G50620

439. usage_prot_G00866
   prot_pool → prot_G00866  (chloroplast)
   Genes: ATBla_1_3G19980

440. usage_prot_G00869
   prot_pool → prot_G00869  (chloroplast)
   Genes: ATBla_1_3G41240

441. usage_prot_G00873
   prot_pool → prot_G00873  (chloroplast)
   Genes: ATBla_1_3G10130

442. usage_prot_G00877
   prot_pool → prot_G00877  (chloroplast)
   Genes: ATBla_1_3G10550

443. usage_prot_G00878
   prot_pool → prot_G00878  (chloroplast)
   Genes: ATBla_1_3G18820

444. usage_prot_G00879
   prot_pool → prot_G00879  (chloroplast)
   Genes: ATBla_1_3G49520

445. usage_prot_G00880
   prot_pool → prot_G00880  (chloroplast)
   Genes: ATBla_1_3G10510

446. usage_prot_G00883
   prot_pool → prot_G00883  (chloroplast)
   Genes: ATBla_1_3G44630

447. usage_prot_G00885
   prot_pool → prot_G00885  (chloroplast)
   Genes: ATBla_1_3G26110

448. usage_prot_G00886
   prot_pool → prot_G00886  (chloroplast)
   Genes: ATBla_1_3G19870

449. usage_prot_G00891
   prot_pool → prot_G00891  (chloroplast)
   Genes: ATBla_1_3G23620

450. usage_prot_G00896
   prot_pool → prot_G00896  (chloroplast)
   Genes: ATBla_1_3G53010

451. usage_prot_G00899
   prot_pool → prot_G00899  (chloroplast)
   Genes: ATBla_1_3G49660

452. usage_prot_G00900
   prot_pool → prot_G00900  (chloroplast)
   Genes: ATBla_1_3G47450

453. usage_prot_G00904
   prot_pool → prot_G00904  (chloroplast)
   Genes: ATBla_1_3G51600

454. usage_prot_G00905
   prot_pool → prot_G00905  (chloroplast)
   Genes: ATBla_1_3G48730

455. usage_prot_G00906
   prot_pool → prot_G00906  (chloroplast)
   Genes: ATBla_1_3G29550

456. usage_prot_G00907
   prot_pool → prot_G00907  (chloroplast)
   Genes: ATBla_1_3G43890

457. usage_prot_G00911
   prot_pool → prot_G00911  (chloroplast)
   Genes: ATBla_1_3G55910

458. usage_prot_G00913
   prot_pool → prot_G00913  (chloroplast)
   Genes: ATBla_1_3G11740

459. usage_prot_G00915
   prot_pool → prot_G00915  (chloroplast)
   Genes: ATBla_1_3G48550

460. usage_prot_G00920
   prot_pool → prot_G00920  (chloroplast)
   Genes: ATBla_1_3G52960

461. usage_prot_G00926
   prot_pool → prot_G00926  (chloroplast)
   Genes: ATBla_1_3G21590

462. usage_prot_G00928
   prot_pool → prot_G00928  (chloroplast)
   Genes: ATBla_1_3G12720

463. usage_prot_G00931
   prot_pool → prot_G00931  (chloroplast)
   Genes: ATBla_1_3G34200

464. usage_prot_G00932
   prot_pool → prot_G00932  (chloroplast)
   Genes: ATBla_1_3G50200

465. usage_prot_G00938
   prot_pool → prot_G00938  (chloroplast)
   Genes: ATBla_1_3G34840

466. usage_prot_G00942
   prot_pool → prot_G00942  (chloroplast)
   Genes: ATBla_1_3G44340

467. usage_prot_G00951
   prot_pool → prot_G00951  (chloroplast)
   Genes: ATBla_1_3G38100

468. usage_prot_G00953
   prot_pool → prot_G00953  (chloroplast)
   Genes: ATBla_1_3G23590

469. usage_prot_G00956
   prot_pool → prot_G00956  (chloroplast)
   Genes: ATBla_1_4G24470

470. usage_prot_G00962
   prot_pool → prot_G00962  (chloroplast)
   Genes: ATBla_1_4G31680

471. usage_prot_G00963
   prot_pool → prot_G00963  (chloroplast)
   Genes: ATBla_1_4G27740

472. usage_prot_G00976
   prot_pool → prot_G00976  (chloroplast)
   Genes: ATBla_1_4G25680

473. usage_prot_G00978
   prot_pool → prot_G00978  (chloroplast)
   Genes: ATBla_1_4G10520

474. usage_prot_G00980
   prot_pool → prot_G00980  (chloroplast)
   Genes: ATBla_1_4G34000

475. usage_prot_G00981
   prot_pool → prot_G00981  (chloroplast)
   Genes: ATBla_1_4G45840

476. usage_prot_G00988
   prot_pool → prot_G00988  (chloroplast)
   Genes: ATBla_1_4G33920

477. usage_prot_G00990
   prot_pool → prot_G00990  (chloroplast)
   Genes: ATBla_1_4G33800

478. usage_prot_G00992
   prot_pool → prot_G00992  (chloroplast)
   Genes: ATBla_1_4G21820

479. usage_prot_G00993
   prot_pool → prot_G00993  (chloroplast)
   Genes: ATBla_1_4G39940

480. usage_prot_G00994
   prot_pool → prot_G00994  (chloroplast)
   Genes: ATBla_1_4G29120

481. usage_prot_G00999
   prot_pool → prot_G00999  (chloroplast)
   Genes: ATBla_1_4G13950

482. usage_prot_G01001
   prot_pool → prot_G01001  (chloroplast)
   Genes: ATBla_1_4G43290

483. usage_prot_G01005
   prot_pool → prot_G01005  (chloroplast)
   Genes: ATBla_1_4G35750

484. usage_prot_G01010
   prot_pool → prot_G01010  (chloroplast)
   Genes: ATBla_1_4G19510

485. usage_prot_G01011
   prot_pool → prot_G01011  (chloroplast)
   Genes: ATBla_1_4G21530

486. usage_prot_G01015
   prot_pool → prot_G01015  (chloroplast)
   Genes: ATBla_1_4G39700

487. usage_prot_G01017
   prot_pool → prot_G01017  (chloroplast)
   Genes: ATBla_1_4G36810

488. usage_prot_G01024
   prot_pool → prot_G01024  (chloroplast)
   Genes: ATBla_1_4G36760

489. usage_prot_G01033
   prot_pool → prot_G01033  (chloroplast)
   Genes: ATBla_1_4G39660

490. usage_prot_G01037
   prot_pool → prot_G01037  (chloroplast)
   Genes: ATBla_1_4G46550

491. usage_prot_G01041
   prot_pool → prot_G01041  (chloroplast)
   Genes: ATBla_1_4G41720

492. usage_prot_G01044
   prot_pool → prot_G01044  (chloroplast)
   Genes: ATBla_1_4G12900

493. usage_prot_G01046
   prot_pool → prot_G01046  (chloroplast)
   Genes: ATBla_1_4G20130

494. usage_prot_G01049
   prot_pool → prot_G01049  (chloroplast)
   Genes: ATBla_1_4G44790

495. usage_prot_G01052
   prot_pool → prot_G01052  (chloroplast)
   Genes: ATBla_1_4G29940

496. usage_prot_G01064
   prot_pool → prot_G01064  (chloroplast)
   Genes: ATBla_1_4G23250

497. usage_prot_G01068
   prot_pool → prot_G01068  (chloroplast)
   Genes: ATBla_1_4G25630

498. usage_prot_G01069
   prot_pool → prot_G01069  (chloroplast)
   Genes: ATBla_1_4G34340

499. usage_prot_G01075
   prot_pool → prot_G01075  (chloroplast)
   Genes: ATBla_1_4G40600

500. usage_prot_G01076
   prot_pool → prot_G01076  (chloroplast)
   Genes: ATBla_1_4G32560

501. usage_prot_G01083
   prot_pool → prot_G01083  (chloroplast)
   Genes: ATBla_1_4G41320

502. usage_prot_G01085
   prot_pool → prot_G01085  (chloroplast)
   Genes: ATBla_1_4G12890

503. usage_prot_G01087
   prot_pool → prot_G01087  (chloroplast)
   Genes: ATBla_1_4G11730

504. usage_prot_G01088
   prot_pool → prot_G01088  (chloroplast)
   Genes: ATBla_1_4G15710

505. usage_prot_G01089
   prot_pool → prot_G01089  (chloroplast)
   Genes: ATBla_1_4G18350

506. usage_prot_G01100
   prot_pool → prot_G01100  (chloroplast)
   Genes: ATBla_1_4G45340

507. usage_prot_G01108
   prot_pool → prot_G01108  (chloroplast)
   Genes: ATBla_1_4G25520

508. usage_prot_G01113
   prot_pool → prot_G01113  (chloroplast)
   Genes: ATBla_1_4G31910

509. usage_prot_G01115
   prot_pool → prot_G01115  (chloroplast)
   Genes: ATBla_1_4G10640

510. usage_prot_G01119
   prot_pool → prot_G01119  (chloroplast)
   Genes: ATBla_1_4G37830

511. usage_prot_G01122
   prot_pool → prot_G01122  (chloroplast)
   Genes: ATBla_1_4G45740

512. usage_prot_G01124
   prot_pool → prot_G01124  (chloroplast)
   Genes: ATBla_1_4G18740

513. usage_prot_G01126
   prot_pool → prot_G01126  (chloroplast)
   Genes: ATBla_1_4G46870

514. usage_prot_G01136
   prot_pool → prot_G01136  (chloroplast)
   Genes: ATBla_1_4G43670

515. usage_prot_G01139
   prot_pool → prot_G01139  (chloroplast)
   Genes: ATBla_1_4G31460

516. usage_prot_G01141
   prot_pool → prot_G01141  (chloroplast)
   Genes: ATBla_1_4G22630

517. usage_prot_G01143
   prot_pool → prot_G01143  (chloroplast)
   Genes: ATBla_1_4G37880

518. usage_prot_G01146
   prot_pool → prot_G01146  (chloroplast)
   Genes: ATBla_1_4G39410

519. usage_prot_G01147
   prot_pool → prot_G01147  (chloroplast)
   Genes: ATBla_1_4G40410

520. usage_prot_G01156
   prot_pool → prot_G01156  (chloroplast)
   Genes: ATBla_1_4G13380

521. usage_prot_G01164
   prot_pool → prot_G01164  (chloroplast)
   Genes: ATBla_1_4G44530

522. usage_prot_G01168
   prot_pool → prot_G01168  (chloroplast)
   Genes: ATBla_1_4G28070

523. usage_prot_G01169
   prot_pool → prot_G01169  (chloroplast)
   Genes: ATBla_1_4G13310

524. usage_prot_G01170
   prot_pool → prot_G01170  (chloroplast)
   Genes: ATBla_1_4G20950

525. usage_prot_G01176
   prot_pool → prot_G01176  (chloroplast)
   Genes: ATBla_1_4G38830

526. usage_prot_G01181
   prot_pool → prot_G01181  (chloroplast)
   Genes: ATBla_1_4G26780

527. usage_prot_G01183
   prot_pool → prot_G01183  (chloroplast)
   Genes: ATBla_1_4G42560

528. usage_prot_G01186
   prot_pool → prot_G01186  (chloroplast)
   Genes: ATBla_1_4G37840

529. usage_prot_G01188
   prot_pool → prot_G01188  (chloroplast)
   Genes: ATBla_1_4G26370

530. usage_prot_G01193
   prot_pool → prot_G01193  (chloroplast)
   Genes: ATBla_1_4G41150

531. usage_prot_G01197
   prot_pool → prot_G01197  (chloroplast)
   Genes: ATBla_1_4G28850

532. usage_prot_G01199
   prot_pool → prot_G01199  (chloroplast)
   Genes: ATBla_1_4G38700

533. usage_prot_G01200
   prot_pool → prot_G01200  (chloroplast)
   Genes: ATBla_1_4G14530

534. usage_prot_G01205
   prot_pool → prot_G01205  (chloroplast)
   Genes: ATBla_1_5G35610

535. usage_prot_G01212
   prot_pool → prot_G01212  (chloroplast)
   Genes: ATBla_1_5G35570

536. usage_prot_G01213
   prot_pool → prot_G01213  (chloroplast)
   Genes: ATBla_1_5G48940

537. usage_prot_G01217
   prot_pool → prot_G01217  (chloroplast)
   Genes: ATBla_1_5G26930

538. usage_prot_G01224
   prot_pool → prot_G01224  (chloroplast)
   Genes: ATBla_1_5G60310

539. usage_prot_G01232
   prot_pool → prot_G01232  (chloroplast)
   Genes: ATBla_1_5G21330

540. usage_prot_G01234
   prot_pool → prot_G01234  (chloroplast)
   Genes: ATBla_1_5G24510

541. usage_prot_G01235
   prot_pool → prot_G01235  (chloroplast)
   Genes: ATBla_1_5G12450

542. usage_prot_G01239
   prot_pool → prot_G01239  (chloroplast)
   Genes: ATBla_1_5G61450

543. usage_prot_G01240
   prot_pool → prot_G01240  (chloroplast)
   Genes: ATBla_1_5G24240

544. usage_prot_G01245
   prot_pool → prot_G01245  (chloroplast)
   Genes: ATBla_1_5G31270

545. usage_prot_G01248
   prot_pool → prot_G01248  (chloroplast)
   Genes: ATBla_1_5G62940

546. usage_prot_G01250
   prot_pool → prot_G01250  (chloroplast)
   Genes: ATBla_1_5G65780

547. usage_prot_G01252
   prot_pool → prot_G01252  (chloroplast)
   Genes: ATBla_1_5G60130

548. usage_prot_G01255
   prot_pool → prot_G01255  (chloroplast)
   Genes: ATBla_1_5G48040

549. usage_prot_G01256
   prot_pool → prot_G01256  (chloroplast)
   Genes: ATBla_1_5G29850

550. usage_prot_G01257
   prot_pool → prot_G01257  (chloroplast)
   Genes: ATBla_1_5G20180

551. usage_prot_G01259
   prot_pool → prot_G01259  (chloroplast)
   Genes: ATBla_1_5G25730

552. usage_prot_G01260
   prot_pool → prot_G01260  (chloroplast)
   Genes: ATBla_1_5G10590

553. usage_prot_G01265
   prot_pool → prot_G01265  (chloroplast)
   Genes: ATBla_1_5G10220

554. usage_prot_G01271
   prot_pool → prot_G01271  (chloroplast)
   Genes: ATBla_1_5G29490

555. usage_prot_G01272
   prot_pool → prot_G01272  (chloroplast)
   Genes: ATBla_1_5G27770

556. usage_prot_G01273
   prot_pool → prot_G01273  (chloroplast)
   Genes: ATBla_1_5G18010

557. usage_prot_G01276
   prot_pool → prot_G01276  (chloroplast)
   Genes: ATBla_1_5G51680

558. usage_prot_G01280
   prot_pool → prot_G01280  (chloroplast)
   Genes: ATBla_1_5G50610

559. usage_prot_G01282
   prot_pool → prot_G01282  (chloroplast)
   Genes: ATBla_1_5G52220

560. usage_prot_G01285
   prot_pool → prot_G01285  (chloroplast)
   Genes: ATBla_1_5G23290

561. usage_prot_G01290
   prot_pool → prot_G01290  (chloroplast)
   Genes: ATBla_1_5G36580

562. usage_prot_G01292
   prot_pool → prot_G01292  (chloroplast)
   Genes: ATBla_1_5G14410

563. usage_prot_G01295
   prot_pool → prot_G01295  (chloroplast)
   Genes: ATBla_1_5G18540

564. usage_prot_G01302
   prot_pool → prot_G01302  (chloroplast)
   Genes: ATBla_1_5G14530

565. usage_prot_G01305
   prot_pool → prot_G01305  (chloroplast)
   Genes: ATBla_1_5G29860

566. usage_prot_G01309
   prot_pool → prot_G01309  (chloroplast)
   Genes: ATBla_1_5G57070

567. usage_prot_G01312
   prot_pool → prot_G01312  (chloroplast)
   Genes: ATBla_1_5G64880

568. usage_prot_G01323
   prot_pool → prot_G01323  (chloroplast)
   Genes: ATBla_1_5G29650

569. usage_prot_G01324
   prot_pool → prot_G01324  (chloroplast)
   Genes: ATBla_1_5G44820

570. usage_prot_G01326
   prot_pool → prot_G01326  (chloroplast)
   Genes: ATBla_1_5G22580

571. usage_prot_G01329
   prot_pool → prot_G01329  (chloroplast)
   Genes: ATBla_1_5G13440

572. usage_prot_G01335
   prot_pool → prot_G01335  (chloroplast)
   Genes: ATBla_1_5G35700

573. usage_prot_G01336
   prot_pool → prot_G01336  (chloroplast)
   Genes: ATBla_1_5G65300

574. usage_prot_G01341
   prot_pool → prot_G01341  (chloroplast)
   Genes: ATBla_1_5G52350

575. usage_prot_G01342
   prot_pool → prot_G01342  (chloroplast)
   Genes: ATBla_1_5G22680

576. usage_prot_G01352
   prot_pool → prot_G01352  (chloroplast)
   Genes: ATBla_1_5G37940

577. usage_prot_G01355
   prot_pool → prot_G01355  (chloroplast)
   Genes: ATBla_1_5G49950

578. usage_prot_G01357
   prot_pool → prot_G01357  (chloroplast)
   Genes: ATBla_1_5G46870

579. usage_prot_G01358
   prot_pool → prot_G01358  (chloroplast)
   Genes: ATBla_1_5G24200

580. usage_prot_G01361
   prot_pool → prot_G01361  (chloroplast)
   Genes: ATBla_1_5G62680

581. usage_prot_G01363
   prot_pool → prot_G01363  (chloroplast)
   Genes: ATBla_1_5G29480

582. usage_prot_G01369
   prot_pool → prot_G01369  (chloroplast)
   Genes: ATBla_1_5G21040

583. usage_prot_G01370
   prot_pool → prot_G01370  (chloroplast)
   Genes: ATBla_1_5G42910

584. usage_prot_G01371
   prot_pool → prot_G01371  (chloroplast)
   Genes: ATBla_1_5G49760

585. usage_prot_G01386
   prot_pool → prot_G01386  (chloroplast)
   Genes: ATBla_1_5G13730

586. usage_prot_G01387
   prot_pool → prot_G01387  (chloroplast)
   Genes: ATBla_1_5G29380

587. usage_prot_G01389
   prot_pool → prot_G01389  (chloroplast)
   Genes: ATBla_1_5G21540

588. usage_prot_G01390
   prot_pool → prot_G01390  (chloroplast)
   Genes: ATBla_1_5G33710

589. usage_prot_G01392
   prot_pool → prot_G01392  (chloroplast)
   Genes: ATBla_1_5G24060

590. usage_prot_G01393
   prot_pool → prot_G01393  (chloroplast)
   Genes: ATBla_1_5G26390

591. usage_prot_G01400
   prot_pool → prot_G01400  (chloroplast)
   Genes: ATBla_1_5G21210

592. usage_prot_G01401
   prot_pool → prot_G01401  (chloroplast)
   Genes: ATBla_1_5G49180

593. usage_prot_G01403
   prot_pool → prot_G01403  (chloroplast)
   Genes: ATBla_1_5G24990

594. usage_prot_G01412
   prot_pool → prot_G01412  (chloroplast)
   Genes: ATBla_1_5G51340

595. usage_prot_G01429
   prot_pool → prot_G01429  (chloroplast)
   Genes: ATBla_1_5G31130

596. usage_prot_G01431
   prot_pool → prot_G01431  (chloroplast)
   Genes: ATBla_1_5G52980

597. usage_prot_G01433
   prot_pool → prot_G01433  (chloroplast)
   Genes: ATBla_1_5G28580

598. usage_prot_G01434
   prot_pool → prot_G01434  (chloroplast)
   Genes: ATBla_1_5G20340

599. usage_prot_G01437
   prot_pool → prot_G01437  (chloroplast)
   Genes: ATBla_1_5G53570

600. usage_prot_G01439
   prot_pool → prot_G01439  (chloroplast)
   Genes: ATBla_1_5G55740

601. usage_prot_G01440
   prot_pool → prot_G01440  (chloroplast)
   Genes: ATBla_1_5G61990

602. usage_prot_G01441
   prot_pool → prot_G01441  (chloroplast)
   Genes: ATBla_1_5G65180

603. usage_prot_G01444
   prot_pool → prot_G01444  (chloroplast)
   Genes: ATBla_1_5G47290

604. usage_prot_G01445
   prot_pool → prot_G01445  (chloroplast)
   Genes: ATBla_1_5G45070

605. usage_prot_G01451
   prot_pool → prot_G01451  (chloroplast)
   Genes: ATBla_1_5G45420

606. usage_prot_G01452
   prot_pool → prot_G01452  (chloroplast)
   Genes: ATBla_1_5G18720

607. usage_prot_G01463
   prot_pool → prot_G01463  (chloroplast)
   Genes: ATBla_1_5G14400

608. usage_prot_G01464
   prot_pool → prot_G01464  (chloroplast)
   Genes: ATBla_1_5G19280

609. usage_prot_G01466
   prot_pool → prot_G01466  (chloroplast)
   Genes: ATBla_1_5G23370

610. usage_prot_G01473
   prot_pool → prot_G01473  (chloroplast)
   Genes: ATBla_1_5G41830

611. usage_prot_G01476
   prot_pool → prot_G01476  (chloroplast)
   Genes: ATBla_1_5G57000

612. usage_prot_G01480
   prot_pool → prot_G01480  (chloroplast)
   Genes: ATBla_1_5G51260

613. usage_prot_G01493
   prot_pool → prot_G01493  (chloroplast)
   Genes: ATBla_1_5G17020

614. usage_prot_G01494
   prot_pool → prot_G01494  (chloroplast)
   Genes: ATBla_1_5G36060

615. usage_prot_G01498
   prot_pool → prot_G01498  (chloroplast)
   Genes: ATBla_1_5G37930

616. usage_prot_G01506
   prot_pool → prot_G01506  (chloroplast)
   Genes: ATBla_1_5G35910

617. usage_prot_G01511
   prot_pool → prot_G01511  (chloroplast)
   Genes: ATBla_1_5G13020

618. usage_prot_G01512
   prot_pool → prot_G01512  (chloroplast)
   Genes: ATBla_1_5G56570

619. usage_prot_G01513
   prot_pool → prot_G01513  (chloroplast)
   Genes: ATBla_1_5G63560

620. usage_prot_G01527
   prot_pool → prot_G01527  (chloroplast)
   Genes: ATBla_1_5G24050

621. usage_prot_G01539
   prot_pool → prot_G01539  (chloroplast)
   Genes: ATBla_1_5G32670

622. usage_prot_G01542
   prot_pool → prot_G01542  (chloroplast)
   Genes: ATBla_1_5G17510

623. usage_prot_G01546
   prot_pool → prot_G01546  (chloroplast)
   Genes: ATBla_1_5G62210

624. usage_prot_G01550
   prot_pool → prot_G01550  (chloroplast)
   Genes: ATBla_1_5G21050

625. usage_prot_G01554
   prot_pool → prot_G01554  (chloroplast)
   Genes: ATBla_1_5G42940

626. usage_prot_G01560
   prot_pool → prot_G01560  (chloroplast)
   Genes: ATBla_1_5G64950

627. usage_prot_O03042
   prot_pool → prot_O03042  (chloroplast)
   Genes: AtCg00490

628. usage_prot_O23553
   prot_pool → prot_O23553  (chloroplast)
   Genes: At4g17090

629. usage_prot_P25853
   prot_pool → prot_P25853  (chloroplast)
   Genes: At4g15210

630. usage_prot_P55230
   prot_pool → prot_P55230  (chloroplast)
   Genes: At1g27680

631. usage_prot_P56761
   prot_pool → prot_P56761  (chloroplast)
   Genes: AtCg00270

632. usage_prot_P56765
   prot_pool → prot_P56765  (chloroplast)
   Genes: AtCg00500

633. usage_prot_P56766
   prot_pool → prot_P56766  (chloroplast)
   Genes: AtCg00350

634. usage_prot_P56767
   prot_pool → prot_P56767  (chloroplast)
   Genes: AtCg00340

635. usage_prot_P56768
   prot_pool → prot_P56768  (chloroplast)
   Genes: AtCg00510

636. usage_prot_P56769
   prot_pool → prot_P56769  (chloroplast)
   Genes: AtCg00630

637. usage_prot_P56777
   prot_pool → prot_P56777  (chloroplast)
   Genes: AtCg00680

638. usage_prot_P56778
   prot_pool → prot_P56778  (chloroplast)
   Genes: AtCg00280

639. usage_prot_P56779
   prot_pool → prot_P56779  (chloroplast)
   Genes: AtCg00580

640. usage_prot_P56780
   prot_pool → prot_P56780  (chloroplast)
   Genes: AtCg00710

641. usage_prot_P56781
   prot_pool → prot_P56781  (chloroplast)
   Genes: AtCg00550

642. usage_prot_P56782
   prot_pool → prot_P56782  (chloroplast)
   Genes: AtCg00070

643. usage_prot_P56790
   prot_pool → prot_P56790  (chloroplast)
   Genes: AtCg00300

644. usage_prot_P60129
   prot_pool → prot_P60129  (chloroplast)
   Genes: AtCg00560

645. usage_prot_P61839
   prot_pool → prot_P61839  (chloroplast)
   Genes: AtCg00690

646. usage_prot_P62090
   prot_pool → prot_P62090  (chloroplast)
   Genes: AtCg01060

647. usage_prot_P62095
   prot_pool → prot_P62095  (chloroplast)
   Genes: AtCg00570

648. usage_prot_P62100
   prot_pool → prot_P62100  (chloroplast)
   Genes: AtCg00080

649. usage_prot_P62109
   prot_pool → prot_P62109  (chloroplast)
   Genes: AtCg00220

650. usage_prot_P62113
   prot_pool → prot_P62113  (chloroplast)
   Genes: AtCg00700

651. usage_prot_P83755
   prot_pool → prot_P83755  (chloroplast)
   Genes: AtCg00020

652. usage_prot_P93836
   prot_pool → prot_P93836  (chloroplast)
   Genes: At1g06570

653. usage_prot_Q42565
   prot_pool → prot_Q42565  (chloroplast)
   Genes: At1g25220

654. usage_prot_Q7XA78
   prot_pool → prot_Q7XA78  (chloroplast)
   Genes: At1g03055

655. usage_prot_Q7XJM2
   prot_pool → prot_Q7XJM2  (chloroplast)
   Genes: At2g44990

656. usage_prot_Q8L762
   prot_pool → prot_Q8L762  (chloroplast)
   Genes: At2g32290

657. usage_prot_Q8VY26
   prot_pool → prot_Q8VY26  (chloroplast)
   Genes: At4g32810

658. usage_prot_Q8VY77
   prot_pool → prot_Q8VY77  (chloroplast)
   Genes: At1g27695

659. usage_prot_Q8VYW2
   prot_pool → prot_Q8VYW2  (chloroplast)
   Genes: At5g18670

660. usage_prot_Q9FE37
   prot_pool → prot_Q9FE37  (chloroplast)
   Genes: At1g24909

661. usage_prot_Q9FJM5
   prot_pool → prot_Q9FJM5  (chloroplast)
   Genes: At5g57890

662. usage_prot_Q9FXK1
   prot_pool → prot_Q9FXK1  (chloroplast)
   Genes: At1g24807

663. usage_prot_Q9M903
   prot_pool → prot_Q9M903  (chloroplast)
   Genes: At3g06960

664. usage_prot_Q9SD76
   prot_pool → prot_Q9SD76  (chloroplast)
   Genes: At3g46970

665. D-alanine:D-alanine ligase (ADP-forming)
   Adenosine 5-triphosphate + 2 D-Alanine → Adenosine 5-diphosphate + Orthophosphate + H+, proton + D-Alanyl-D-alanine  (chloroplast)
   Note: Evidence and GPR from Uniprot or BRENDA

666. ATP:Sedoheptulose 7-phosphate 1-phosphotransferase, EC 2.7.1.11
   Adenosine 5-triphosphate + Sedoheptulose 7-phosphate → Adenosine 5-diphosphate + H+, proton + Sedoheptulose 1,7-bisphosphate  (chloroplast)
   Genes: ATBla_1_2G22350

667. ATP:Sedoheptulose 7-phosphate 1-phosphotransferase, EC 2.7.1.11
   Adenosine 5-triphosphate + Sedoheptulose 7-phosphate → Adenosine 5-diphosphate + H+, proton + Sedoheptulose 1,7-bisphosphate  (chloroplast)
   Genes: ATBla_1_5G60310

668. Peptidylproline cis-trans-isomerase
   Peptidylproline (omega=180) → Peptidylproline (omega=0)  (chloroplast)
   Genes: ATBla_1_3G10550

669. Peptidylproline cis-trans-isomerase (reversible)
   Peptidylproline (omega=0) → Peptidylproline (omega=180)  (chloroplast)
   Genes: ATBla_1_3G10550

670. Peptidylproline cis-trans-isomerase
   Peptidylproline (omega=180) → Peptidylproline (omega=0)  (chloroplast)
   Genes: ATBla_1_3G55540

671. Peptidylproline cis-trans-isomerase (reversible)
   Peptidylproline (omega=0) → Peptidylproline (omega=180)  (chloroplast)
   Genes: ATBla_1_3G55540

672. Peptidylproline cis-trans-isomerase
   Peptidylproline (omega=180) → Peptidylproline (omega=0)  (chloroplast)
   Genes: ATBla_1_3G57090

673. Peptidylproline cis-trans-isomerase (reversible)
   Peptidylproline (omega=0) → Peptidylproline (omega=180)  (chloroplast)
   Genes: ATBla_1_3G57090

674. Peptidylproline cis-trans-isomerase
   Peptidylproline (omega=180) → Peptidylproline (omega=0)  (chloroplast)
   Genes: ATBla_1_4G46550

675. Peptidylproline cis-trans-isomerase (reversible)
   Peptidylproline (omega=0) → Peptidylproline (omega=180)  (chloroplast)
   Genes: ATBla_1_4G46550

676. Peptidylproline cis-trans-isomerase
   Peptidylproline (omega=180) → Peptidylproline (omega=0)  (chloroplast)
   Genes: ATBla_1_5G21050

677. Peptidylproline cis-trans-isomerase (reversible)
   Peptidylproline (omega=0) → Peptidylproline (omega=180)  (chloroplast)
   Genes: ATBla_1_5G21050

678. Peptidylproline cis-trans-isomerase
   Peptidylproline (omega=180) → Peptidylproline (omega=0)  (chloroplast)
   Genes: ATBla_1_5G35570

679. Peptidylproline cis-trans-isomerase (reversible)
   Peptidylproline (omega=0) → Peptidylproline (omega=180)  (chloroplast)
   Genes: ATBla_1_5G35570

680. Peptidylproline cis-trans-isomerase
   Peptidylproline (omega=180) → Peptidylproline (omega=0)  (chloroplast)
   Genes: ATBla_1_5G44820

681. Peptidylproline cis-trans-isomerase (reversible)
   Peptidylproline (omega=0) → Peptidylproline (omega=180)  (chloroplast)
   Genes: ATBla_1_5G44820

682. sedoheptulose-7-phosphate:D-glyceraldehyde-3-phosphate glycolaldehydetransferase;
   D-Ribose 5-phosphate + Aminofructose 6-phosphate → Sedoheptulose 7-phosphate + Iminoerythrose 4-phosphate  (chloroplast)
   Genes: ATBla_1_2G44520

683. sedoheptulose-7-phosphate:D-glyceraldehyde-3-phosphate glycolaldehydetransferase; (reversible)
   Sedoheptulose 7-phosphate + Iminoerythrose 4-phosphate → D-Ribose 5-phosphate + Aminofructose 6-phosphate  (chloroplast)
   Genes: ATBla_1_2G44520

684. sedoheptulose-7-phosphate:D-glyceraldehyde-3-phosphate glycolaldehydetransferase;
   D-Ribose 5-phosphate + Aminofructose 6-phosphate → Sedoheptulose 7-phosphate + Iminoerythrose 4-phosphate  (chloroplast)
   Genes: ATBla_1_3G55910

685. sedoheptulose-7-phosphate:D-glyceraldehyde-3-phosphate glycolaldehydetransferase; (reversible)
   Sedoheptulose 7-phosphate + Iminoerythrose 4-phosphate → D-Ribose 5-phosphate + Aminofructose 6-phosphate  (chloroplast)
   Genes: ATBla_1_3G55910